Biosynthesis of various plant secondary metabolites - Undibacterium sp. YM2
KEGG pathway uny00999
Organism: Undibacterium sp. YM2 (Prokaryotes > Bacteria > Betaproteobacteria > Undibacterium)
Genes are placed on KEGG's reference pathway by orthology. The organism may not use every step.
Only part of this genome's gene assignments is listed here.
Class: Metabolism > Biosynthesis of other secondary metabolites

## Reactions
- L-Methionine => S-Adenosyl-L-methionine. Orthophosphate + Diphosphate + S-Adenosyl-L-methionine <=> ATP + L-Methionine + H2O (R00177, EC 2.5.1.6). Catalysed by S-adenosylmethionine synthetase: metK (UNDYM_4694).
- cis-beta-D-Glucosyl-2-hydroxycinnamate => cis-2-Hydroxycinnamate. cis-beta-D-Glucosyl-2-hydroxycinnamate + H2O <=> cis-2-Hydroxycinnamate + D-Glucose (R04998, EC 3.2.1.21). Catalysed by beta-glucosidase: UNDYM_0132, UNDYM_1030.
- 3-Dehydroshikimate => 3,5-Dehydroshikimate. 3-Dehydroshikimate + NADP+ <=> 3,5-Dehydroshikimate + NADPH + H+ (R12885, EC 1.1.1.25). Catalysed by shikimate dehydrogenase: aroE (UNDYM_4503).
